One subsystem of AGORA2 Staphylococcus aureus M0060, a genome-scale metabolic model of Staphylococcus aureus M0060, version 2.01: 6 reactions and 7 genes.

1. N-acetylglutamate synthase, EC 2.3.1.1
   Acetyl-CoA + L-glutamate => N-acetyl-L-glutamate(2-) + CoA + H+  (cytosol)
   Genes: 1157008.3.736_19_1.peg or 1157008.3.736_19_1.peg
   MetaNetX MNXR30582

2. Acetylornithine deacetylase, reversible, EC 3.5.1.14, 3.5.1.16
   N(2)-acetyl-L-ornithine + H2O <=> Acetate + Ornithine  (cytosol)
   Genes: 1157008.3.1458_8.peg or 1157008.3.738.peg
   MetaNetX MNXR30607

3. ornithine carbamoyltransferase, EC 2.1.3.3
   Carbamoyl phosphate + Ornithine <=> L-citrulline + H+ + phosphate  (cytosol)
   Genes: 1157008.3.1692_21.peg or 1157008.3.486_21.peg
   MetaNetX MNXR51003

4. N-acetyl-g-glutamyl-phosphate reductase, EC 1.2.1.38
   2-acetamido-5-oxopentanoate + NADP+ + phosphate <=> N-acetyl-L-gamma-glutamyl phosphate(3-) + H+ + NADPH  (cytosol)
   Genes: 1157008.3.735.peg
   MetaNetX MNXR571

5. Arginase, EC 3.5.3.1
   L-arginine + H2O => Ornithine + Urea  (cytosol)
   Genes: UEY_RS04255
   Rhea 20572; KEGG R00551; MetaNetX MNXR95945

6. Spermidine Synthase, EC 2.5.1.16
   S-Adenosylmethioninamine + Putrescine => 5-Methylthioadenosine + H+ + Spermidine  (cytosol)
   KEGG R01920; MetaNetX MNXR95860

Genes: 1157008.3.736_19_1.peg, 1157008.3.1458_8.peg, 1157008.3.738.peg, 1157008.3.735.peg, UEY_RS04255, 1157008.3.1692_21.peg, 1157008.3.486_21.peg

Subsystem: Urea cycle